KBase model GCF_000284415.1: Terpenoid backbone biosynthesis
Organism: Pararhodospirillum photometricum DSM 122
13 reactions and 7 genes.
The model file names no subsystems; reactions are grouped by the subsystem or pathway that their identifiers have in BiGG, VMH, KEGG or MetaCyc, so a group may be only a fragment of its pathway.

1. dimethyallyl diphosphate:NADP+ oxidoreductase, EC 1.17.1.2
   NADPH + H+ + 1-Hydroxy-2-methyl-2-butenyl 4-diphosphate -> H2O + NADP + DMAPP  (cytosol)
   Genes: RSPPHO_RS10435

2. Dimethylallyl-diphosphate:isopentenyl-diphosphate, EC 2.5.1.1
   Isopentenyldiphosphate + DMAPP -> PPi + H+ + Geranyldiphosphate  (cytosol)
   Genes: RSPPHO_RS12415 and RSPPHO_RS07730

3. Geranyl-diphosphate:isopentenyl-diphosphate geranyltrans-transferase, EC 2.5.1.10
   Isopentenyldiphosphate + Geranyldiphosphate -> PPi + H+ + Farnesyldiphosphate  (cytosol)
   Genes: RSPPHO_RS12415 and RSPPHO_RS07730

4. trans,trans-Farnesyl-diphosphate:isopentenyl-diphosphate farnesyltranstransferase, EC 2.5.1.29
   Isopentenyldiphosphate + Farnesyldiphosphate -> PPi + H+ + Geranylgeranyl diphosphate  (cytosol)
   Genes: RSPPHO_RS12415

5. Undecaprenyl diphosphate synthase, EC 2.5.1.31
   8 Isopentenyldiphosphate + Farnesyldiphosphate <-> 8 PPi + 8 H+ + Bactoprenyl diphosphate  (cytosol)
   Genes: RSPPHO_RS00960

6. (2E,6E)-farnesyl-diphosphate:isopentenyl-diphosphate farnesyltranstransferase (adding 3 isopentenyl units), EC 2.5.1.83
   3 Isopentenyldiphosphate + Farnesyldiphosphate -> 3 PPi + 3 H+ + all-trans-Hexaprenyl diphosphate  (cytosol)

7. 1-Deoxy-D-xylulose-5-phosphate isomeroreductase, EC 1.1.1.267
   NADP + 2-C-methyl-D-erythritol4-phosphate <-> NADPH + H+ + 1-deoxy-D-xylulose5-phosphate  (cytosol)
   Genes: RSPPHO_RS00970

8. 1-hydroxy-2-methyl-2-(E)-butenyl 4-diphosphate reductase (dmpp), EC 1.17.1.2
   NADH + H+ + 1-Hydroxy-2-methyl-2-butenyl 4-diphosphate -> H2O + NAD + DMAPP  (cytosol)
   Genes: RSPPHO_RS10435

9. isopentenyl-diphosphate:NAD+ oxidoreductase, EC 1.17.1.2
   NADH + H+ + 1-Hydroxy-2-methyl-2-butenyl 4-diphosphate -> H2O + NAD + Isopentenyldiphosphate  (cytosol)
   Genes: RSPPHO_RS10435

10. CTP: 2-C-Methyl-D-erythritol 4-phosphate cytidylyltransferase, EC 2.7.7.60
   CTP + 2-C-methyl-D-erythritol4-phosphate <-> PPi + 4--cytidine5-diphospho-2-C-methyl-D-erythritol  (cytosol)
   Genes: RSPPHO_RS10475

11. ATP:4-(Cytidine 5'-diphospho)-2-C-methyl-D-erythritol 2-phosphotransferase, EC 2.7.1.148
   ATP + 4--cytidine5-diphospho-2-C-methyl-D-erythritol <-> ADP + H+ + 2-phospho-4--cytidine5-diphospho-2-C-methyl-D-erythritol  (cytosol)
   Genes: RSPPHO_RS07500

12. 2-Phospho-4-(cytidine 5'-diphospho)-2-C-methyl-D-erythritol CMP-lyase (cyclizing), EC 4.6.1.12
   2-phospho-4--cytidine5-diphospho-2-C-methyl-D-erythritol <-> CMP + 2-C-methyl-D-erythritol2-4-cyclodiphosphate  (cytosol)
   Genes: RSPPHO_RS10475

13. isopentenyl-diphosphate:NAD(P)+ oxidoreductase, EC 1.17.1.2
   NADPH + H+ + 1-Hydroxy-2-methyl-2-butenyl 4-diphosphate -> H2O + NADP + Isopentenyldiphosphate  (cytosol)
   Genes: RSPPHO_RS10435

Genes: RSPPHO_RS10435, RSPPHO_RS12415, RSPPHO_RS00970, RSPPHO_RS10475, RSPPHO_RS07500, RSPPHO_RS07730, RSPPHO_RS00960